AGORA2 Yersinia enterocolitica IP 10393: Transport, periplasmatic (part 1 of 2)
Organism: Yersinia enterocolitica IP 10393
340 reactions.

reaction | equation | compartment | EC | gene rule | PMID
2DMMQ8tex: 2-Demethylmenaquinone 8 diffusion extracellular to periplasm | 2-Demethylmenaquinone 8 [extracellular space] ⇌ 2-Demethylmenaquinone 8 [periplasm] | several | - | - | -
2DMMQ8abcpp: 2-Demethylmenaquinone 8 uptake via ABC transporter, periplasmatic | 2-Demethylmenaquinone 8 [periplasm] + ATP [cytosol] + H2O [cytosol] → 2-Demethylmenaquinone 8 [cytosol] + ADP [cytosol] + H+ [cytosol] + phosphate [cytosol] | several | - | - | -
34DHPHEtex: L-dopa diffusion extracellular to periplasm | L-dopa [extracellular space] ⇌ L-dopa [periplasm] | several | - | - | -
DOPA34DHPHEtpp: L-Dopa/Dopamine antiport, periplasmatic | L-dopa [periplasm] + Dopamine [cytosol] ⇌ L-dopa [cytosol] + Dopamine [periplasm] | several | - | - | -
DOPAtex: Dopamine diffusion extracellular to periplasm | Dopamine [extracellular space] ⇌ Dopamine [periplasm] | several | - | - | -
4ABUTtex: 4-Aminobutanoate diffusion extracellular to periplasm | 4-Aminobutanoate [extracellular space] ⇌ 4-Aminobutanoate [periplasm] | several | - | - | -
GLUABUTt7pp: 4-aminobutyrate/glutamate antiport, periplasmatic | 4-Aminobutanoate [cytosol] + L-glutamate [periplasm] ⇌ 4-Aminobutanoate [periplasm] + L-glutamate [cytosol] | several | - | - | -
GLUt2rpp: L-glutamate transport via proton symport, reversible, periplasmatic | L-glutamate [periplasm] + H+ [periplasm] ⇌ L-glutamate [cytosol] + H+ [cytosol] | several | - | - | -
5FURAtex: 5-Fluorouracil diffusion extracellular to periplasm | 5-Fluorouracil [extracellular space] ⇌ 5-Fluorouracil [periplasm] | several | - | - | -
5FURAtpp: 5-Fluorouracil transport via Faciliated Diffusion, periplasmatic | 5-Fluorouracil [periplasm] ⇌ 5-Fluorouracil [cytosol] | several | - | - | -
ACALDtex: acetaldehyde diffusion extracellular to periplasm | Acetaldehyde [extracellular space] ⇌ Acetaldehyde [periplasm] | several | - | - | -
ACALDtpp: Acetaldehyde Reversible Transport, periplasmatic | Acetaldehyde [periplasm] ⇌ Acetaldehyde [cytosol] | several | - | - | -
ACGAMtex: N-acetyl-D-glucosamine diffusion extracellular to periplasm | N-acetyl-D-glucosamine [extracellular space] ⇌ N-acetyl-D-glucosamine [periplasm] | several | - | - | -
ACGAptspp: N-Acetyl-D-glucosamine transport via PEP:Pyr PTS, periplasmatic | N-acetyl-D-glucosamine [periplasm] + Phosphoenolpyruvate [cytosol] → N-acetyl-D-glucosamine 6-phosphate(2-) [cytosol] + Pyruvate [cytosol] | several | - | - | -
ACNAMtex: N-acetylneuraminate diffusion extracellular to periplasm | N-acetylneuraminate [extracellular space] ⇌ N-acetylneuraminate [periplasm] | several | - | - | -
ACNAMabcpp: N-acetylneuraminic acid uptake via ABC transporter, periplasmatic | N-acetylneuraminate [periplasm] + ATP [cytosol] + H2O [cytosol] → N-acetylneuraminate [cytosol] + ADP [cytosol] + H+ [cytosol] + phosphate [cytosol] | several | - | - | -
ACtex: acetate diffusion extracellular to periplasm | Acetate [extracellular space] ⇌ Acetate [periplasm] | several | - | - | -
ACtrpp: acetate transporter, periplasmatic | Acetate [periplasm] ⇌ Acetate [cytosol] | several | - | - | -
ADOCBLtex: Adenosylcobalamin diffusion extracellular to periplasm | Adenosylcobalamin [extracellular space] ⇌ Adenosylcobalamin [periplasm] | several | - | - | -
ADOCBLabcpp: Adenosylcobalamin transport via ABC system, periplasmatic | Adenosylcobalamin [periplasm] + ATP [cytosol] + H2O [cytosol] → Adenosylcobalamin [cytosol] + ADP [cytosol] + H+ [cytosol] + phosphate [cytosol] | several | - | - | -
ALAASPtex: L-alanyl-L-aspartate diffusion extracellular to periplasm | L-alanyl-L-aspartate [extracellular space] ⇌ L-alanyl-L-aspartate [periplasm] | several | - | - | -
ALAASPabcpp: L-alanyl-L-aspartate transport via ABC system, periplasmatic | L-alanyl-L-aspartate [periplasm] + ATP [cytosol] + H2O [cytosol] → ADP [cytosol] + L-alanyl-L-aspartate [cytosol] + H+ [cytosol] + phosphate [cytosol] | several | - | - | -
ALAGLNtex: L-alanyl-L-glutamine diffusion extracellular to periplasm | L-alanyl-L-glutamine [extracellular space] ⇌ L-alanyl-L-glutamine [periplasm] | several | - | - | -
ALAGLNabcpp: L-alanyl-L-glutamine transport via ABC system, periplasmatic | L-alanyl-L-glutamine [periplasm] + ATP [cytosol] + H2O [cytosol] → ADP [cytosol] + L-alanyl-L-glutamine [cytosol] + H+ [cytosol] + phosphate [cytosol] | several | - | - | -
ALAGLUtex: L-alanyl-L-glutamate diffusion extracellular to periplasm | L-alanyl-L-glutamate [extracellular space] ⇌ L-alanyl-L-glutamate [periplasm] | several | - | - | -
ALAGLUabcpp: L-alanyl-L-glutamate transport via ABC system, periplasmatic | L-alanyl-L-glutamate [periplasm] + ATP [cytosol] + H2O [cytosol] → ADP [cytosol] + L-alanyl-L-glutamate [cytosol] + H+ [cytosol] + phosphate [cytosol] | several | - | - | -
ALAGLYtex: L-alanylglycine diffusion extracellular to periplasm | L-alanylglycine [extracellular space] ⇌ L-alanylglycine [periplasm] | several | - | - | -
ALAGLYabcpp: L-alanylglycine transport via ABC system, periplasmatic | L-alanylglycine [periplasm] + ATP [cytosol] + H2O [cytosol] → ADP [cytosol] + L-alanylglycine [cytosol] + H+ [cytosol] + phosphate [cytosol] | several | - | - | -
ALAHIStex: L-alanyl-L-histidine diffusion extracellular to periplasm | L-alanyl-L-histidine [extracellular space] ⇌ L-alanyl-L-histidine [periplasm] | several | - | - | -
ALAHISabcpp: L-alanyl-L-histidine transport via ABC system, periplasmatic | L-alanyl-L-histidine [periplasm] + ATP [cytosol] + H2O [cytosol] → ADP [cytosol] + L-alanyl-L-histidine [cytosol] + H+ [cytosol] + phosphate [cytosol] | several | - | - | -
ALALEUtex: L-alanyl-L-leucine diffusion extracellular to periplasm | L-alanyl-L-leucine [extracellular space] ⇌ L-alanyl-L-leucine [periplasm] | several | - | - | -
ALALEUabcpp: L-alanyl-L-leucine transport via ABC system, periplasmatic | L-alanyl-L-leucine [periplasm] + ATP [cytosol] + H2O [cytosol] → ADP [cytosol] + L-alanyl-L-leucine [cytosol] + H+ [cytosol] + phosphate [cytosol] | several | - | - | -
ALATHRtex: L-alanyl-L-threonine diffusion extracellular to periplasm | L-alanyl-L-threonine [extracellular space] ⇌ L-alanyl-L-threonine [periplasm] | several | - | - | -
ALATHRabcpp: L-alanyl-L-threonine transport via ABC system, periplasmatic | L-alanyl-L-threonine [periplasm] + ATP [cytosol] + H2O [cytosol] → ADP [cytosol] + L-alanyl-L-threonine [cytosol] + H+ [cytosol] + phosphate [cytosol] | several | - | - | -
ALA_Dtex: D-alanine diffusion extracellular to periplasm | D-alanine [extracellular space] ⇌ D-alanine [periplasm] | several | - | - | -
DALAt2rpp: D-Alanine Transport via Proton Symport, periplasmatic | D-alanine [periplasm] + H+ [periplasm] ⇌ D-alanine [cytosol] + H+ [cytosol] | several | - | - | -
ALA_Ltex: L-alanine diffusion extracellular to periplasm | L-alanine [extracellular space] ⇌ L-alanine [periplasm] | several | - | - | -
ALAPAT4tepp: Transport of Alanine via Pat4, periplasmatic | L-alanine [periplasm] ⇌ L-alanine [cytosol] | several | - | - | -
ARAB_Ltex: L-arabinose diffusion extracellular to periplasm | L-arabinose [extracellular space] ⇌ L-arabinose [periplasm] | several | - | - | -
ARBabcpp: L-arabinose transport via ABC system, periplasmatic | L-arabinose [periplasm] + ATP [cytosol] + H2O [cytosol] → ADP [cytosol] + L-arabinose [cytosol] + H+ [cytosol] + phosphate [cytosol] | several | 3.6.3.17 | - | -
ARBt2rpp: L-arabinose transport via proton symport, periplasmatic | L-arabinose [periplasm] + H+ [periplasm] ⇌ L-arabinose [cytosol] + H+ [cytosol] | several | - | - | -
ARBTtex: Arbutin diffusion extracellular to periplasm | Arbutin [extracellular space] ⇌ Arbutin [periplasm] | several | - | - | -
ARBTptspp: arbutin transport via PEP:Pyr PTS, periplasmatic | Arbutin [periplasm] + Phosphoenolpyruvate [cytosol] → Arbutin 6-phosphate [cytosol] + Pyruvate [cytosol] | several | - | - | -
ARG_Ltex: L-arginine diffusion extracellular to periplasm | L-arginine [extracellular space] ⇌ L-arginine [periplasm] | several | - | - | -
r1667pp: Y+Lat2 Utilized Transport, periplasmatic | L-arginine [periplasm] + Ornithine [cytosol] ⇌ L-arginine [cytosol] + Ornithine [periplasm] | several | - | - | -
ORNtex: Ornithine diffusion extracellular to periplasm | Ornithine [extracellular space] ⇌ Ornithine [periplasm] | several | - | - | -
PTRCORNt7pp: putrescine/ornithine antiporter, periplasmatic | Ornithine [cytosol] + Putrescine [periplasm] ⇌ Ornithine [periplasm] + Putrescine [cytosol] | several | - | - | -
ASP_Ltex: L-aspartate diffusion extracellular to periplasm | L-aspartate [extracellular space] ⇌ L-aspartate [periplasm] | several | - | - | -
ASPabcpp: L-aspartate transport via ABC system, periplasmatic | L-aspartate [periplasm] + ATP [cytosol] + H2O [cytosol] → ADP [cytosol] + L-aspartate [cytosol] + H+ [cytosol] + phosphate [cytosol] | several | 3.6.3.21 | - | -
ASPt2_2ipp: Aspartate transport via proton symport (2 H) irreversible, periplasmatic | L-aspartate [periplasm] + 2 H+ [periplasm] → L-aspartate [cytosol] + 2 H+ [cytosol] | several | - | - | -
ASPt2_3pp: L-asparate transport via proton symport (3 H), periplasmatic | L-aspartate [periplasm] + 3 H+ [periplasm] → L-aspartate [cytosol] + 3 H+ [cytosol] | several | - | - | -
BZAMt2rpp: Benzamide transport via proton symport, periplasm | Benzamide [periplasm] + H+ [periplasm] ⇌ Benzamide [cytosol] + H+ [cytosol] | several | - | - | -
BZtepp: beta-glucuronidase reaction product export Benzoate, periplasmatic | benzoate [cytosol] → benzoate [periplasm] | several | - | - | -
BZtex: benzoate diffusion extracellular to periplasm | benzoate [extracellular space] ⇌ benzoate [periplasm] | several | - | - | -
C02528tex: chenodeoxycholate diffusion extracellular to periplasm | chenodeoxycholate [extracellular space] ⇌ chenodeoxycholate [periplasm] | several | - | - | -
CA2tex: calcium(2+) diffusion extracellular to periplasm | calcium(2+) [extracellular space] ⇌ calcium(2+) [periplasm] | several | 3.6.3.8 | - | -
CAt4ipp: Calcium transport via proton antiport, irreversible, periplasmatic | calcium(2+) [periplasm] + H+ [cytosol] → calcium(2+) [cytosol] + H+ [periplasm] | several | - | - | -
CBL1tex: Cob(I)alamin diffusion extracellular to periplasm | Cob(I)alamin [extracellular space] ⇌ Cob(I)alamin [periplasm] | several | - | - | -
CBL1abcpp: Cob(1)alamin transport via ABC system, periplasmatic | ATP [cytosol] + Cob(I)alamin [periplasm] + H2O [cytosol] → ADP [cytosol] + Cob(I)alamin [cytosol] + H+ [cytosol] + phosphate [cytosol] | several | 3.6.3.33 | - | -
CBL2tex: Cob(II)alamin diffusion extracellular to periplasm | Cob(II)alamin [extracellular space] ⇌ Cob(II)alamin [periplasm] | several | - | - | -
CBL2abcpp: Cob(II)alamin transport via ABC system, periplasmatic | ATP [cytosol] + Cob(II)alamin [periplasm] + H2O [cytosol] → ADP [cytosol] + Cob(II)alamin [cytosol] + H+ [cytosol] + phosphate [cytosol] | several | - | - | -
CD2abc1pp: cadmium transport out via ABC system, periplasmatic | ATP [cytosol] + Cadmium [cytosol] + H2O [cytosol] → ADP [cytosol] + Cadmium [periplasm] + H+ [cytosol] + phosphate [cytosol] | several | - | - | -
CD2t6rpp: cadmium transport out via antiport, reversible, periplasmatic | Cadmium [cytosol] + H+ [periplasm] + potassium [periplasm] ⇌ Cadmium [periplasm] + H+ [cytosol] + potassium [cytosol] | several | - | - | -
CD2tex: Cadmium diffusion extracellular to periplasm | Cadmium [extracellular space] ⇌ Cadmium [periplasm] | several | - | - | -
Kt1rpp: potassium transport via uniport reversible (facilitated diffusion), periplasmatic | potassium [periplasm] ⇌ potassium [cytosol] | several | - | - | -
Kt3pp: potassium proton antiporter irreversible, periplasmatic | H+ [periplasm] + potassium [cytosol] → H+ [cytosol] + potassium [periplasm] | several | - | - | -
Ktex: potassium diffusion extracellular to periplasm | potassium [extracellular space] ⇌ potassium [periplasm] | several | - | - | -
ZN2t4pp: ZN2t4, periplasmatic | H+ [periplasm] + potassium [periplasm] + Zinc [cytosol] ⇌ H+ [cytosol] + potassium [cytosol] + Zinc [periplasm] | several | - | - | -
ZN2tex: Zinc diffusion extracellular to periplasm | Zinc [extracellular space] ⇌ Zinc [periplasm] | several | - | - | -
ZNabcpp: zinc transport via ABC system, periplasmatic | ATP [cytosol] + H2O [cytosol] + Zinc [periplasm] → ADP [cytosol] + H+ [cytosol] + phosphate [cytosol] + Zinc [cytosol] | several | 3.6.3.5 | - | -
CELLBtex: cellobiose diffusion extracellular to periplasm | cellobiose [extracellular space] ⇌ cellobiose [periplasm] | several | - | - | -
CELBptspp: cellobiose transport via PEPPyr PTS, periplasmatic | cellobiose [periplasm] + Phosphoenolpyruvate [cytosol] → 6-Phospho-beta-D-glucosyl-(1,4)-D-glucose [cytosol] + Pyruvate [cytosol] | several | - | - | -
CGLYtex: L-cysteinylglycine diffusion extracellular to periplasm | L-cysteinylglycine [extracellular space] ⇌ L-cysteinylglycine [periplasm] | several | - | - | -
CGLYabcpp: L-cysteinylglycine transport via ABC system, periplasmatic | ATP [cytosol] + L-cysteinylglycine [periplasm] + H2O [cytosol] → ADP [cytosol] + L-cysteinylglycine [cytosol] + H+ [cytosol] + phosphate [cytosol] | several | - | - | -
CHOLATEtex: Cholate diffusion extracellular to periplasm | Cholate [extracellular space] ⇌ Cholate [periplasm] | several | - | - | -
CITtex: Citrate diffusion extracellular to periplasm | Citrate [extracellular space] ⇌ Citrate [periplasm] | several | - | - | -
CITt7pp: Citrate transport via succinate antiport, periplasmatic | Citrate [periplasm] + Succinate [cytosol] ⇌ Citrate [cytosol] + Succinate [periplasm] | several | - | - | -
SUCCt2_2pp: succinate transport via proton symport (2 H), periplasmatic | 2 H+ [periplasm] + Succinate [periplasm] → 2 H+ [cytosol] + Succinate [cytosol] | several | - | - | -
SUCCtpp: Succinate transport via diffusion, periplasmatic | Succinate [cytosol] ⇌ Succinate [periplasm] | several | - | - | -
SUCCt2_3pp: Succintate transport via proton symport (3 H), periplasmatic | 3 H+ [periplasm] + Succinate [periplasm] → 3 H+ [cytosol] + Succinate [cytosol] | several | - | - | -
SUCCtex: Succinate diffusion extracellular to periplasm | Succinate [extracellular space] ⇌ Succinate [periplasm] | several | - | - | -
FEDCabcpp: iron (III) dicitrate transport via ABC system, periplasmatic | ATP [cytosol] + 2 Citrate [periplasm] + Fe3+ [periplasm] + H2O [cytosol] → ADP [cytosol] + 2 Citrate [cytosol] + Fe3+ [cytosol] + H+ [cytosol] + phosphate [cytosol] | several | - | - | -
CLtex: Chloride diffusion extracellular to periplasm | Chloride [extracellular space] ⇌ Chloride [periplasm] | several | - | - | -
r2137pp: Major Facilitator(MFS) TCDB:2.A.1.14.6, periplasmatic | Chloride [periplasm] ⇌ Chloride [cytosol] | several | - | - | -
CO2tex: carbon dioxide diffusion extracellular to periplasm | CO2 [extracellular space] ⇌ CO2 [periplasm] | several | - | - | -
CO2tpp: CO2 Transporter via Diffusion, periplasmatic | CO2 [periplasm] ⇌ CO2 [cytosol] | several | - | - | -
COBALT2tex: Co2+ diffusion extracellular to periplasm | Co2+ [extracellular space] ⇌ Co2+ [periplasm] | several | - | - | -
COBALTt5pp: cobalt transport in/out via permease (no H+), periplasmatic | Co2+ [cytosol] ⇌ Co2+ [periplasm] | several | - | - | -
CSNtex: cytosine diffusion extracellular to periplasm | cytosine [extracellular space] ⇌ cytosine [periplasm] | several | - | - | -
CSNt2pp: cytosine transport in via proton symport, periplasmatic | cytosine [periplasm] + H+ [periplasm] → cytosine [cytosol] + H+ [cytosol] | several | - | - | -
CU2tex: Cu2+ diffusion extracellular to periplasm | Cu2+ [extracellular space] ⇌ Cu2+ [periplasm] | several | - | - | -
Cuabcpp: Copper transport via ABC system, periplasmatic | ATP [cytosol] + Cu2+ [periplasm] + H2O [cytosol] → ADP [cytosol] + Cu2+ [cytosol] + H+ [cytosol] + phosphate [cytosol] | several | - | - | -
Cut1pp: Copper export via ATPase, periplasmatic | ATP [cytosol] + Cu2+ [cytosol] + H2O [cytosol] → ADP [cytosol] + Cu2+ [periplasm] + H+ [cytosol] + phosphate [cytosol] | several | - | - | -
DCHACtex: deoxycholic acid diffusion extracellular to periplasm | deoxycholic acid [extracellular space] ⇌ deoxycholic acid [periplasm] | several | - | - | -
DFDCYTDtex: Gemcitabine diffusion extracellular to periplasm | Gemcitabine [extracellular space] ⇌ Gemcitabine [periplasm] | several | - | - | -
DFDCYTDDepp: Cytidine Deaminase (Gemcitabine), periplasmatic | Gemcitabine + H2O + H+ → 2,2-Difluorodeoxyuridine + Ammonium | periplasm | - | - | -
DFDURItex: 2,2-Difluorodeoxyuridine diffusion extracellular to periplasm | 2,2-Difluorodeoxyuridine [extracellular space] ⇌ 2,2-Difluorodeoxyuridine [periplasm] | several | - | - | -
DGCHOLtex: glycochenodeoxycholate diffusion extracellular to periplasm | glycochenodeoxycholate [extracellular space] ⇌ glycochenodeoxycholate [periplasm] | several | - | - | -
DMSOtex: Dimethyl sulfoxide diffusion extracellular to periplasm | Dimethyl sulfoxide [extracellular space] ⇌ Dimethyl sulfoxide [periplasm] | several | - | - | -
DMStex: Dimethyl sulfide diffusion extracellular to periplasm | Dimethyl sulfide [extracellular space] ⇌ Dimethyl sulfide [periplasm] | several | - | - | -
DRIBtex: 2-deoxy-D-ribose diffusion extracellular to periplasm | 2-deoxy-D-ribose [extracellular space] ⇌ 2-deoxy-D-ribose [periplasm] | several | - | - | -
DRIBabcpp: Deoxyribose transport via ABC system, periplasmatic | ATP [cytosol] + 2-deoxy-D-ribose [periplasm] + H2O [cytosol] → ADP [cytosol] + 2-deoxy-D-ribose [cytosol] + H+ [cytosol] + phosphate [cytosol] | several | - | - | -
ETOHtex: ethanol diffusion extracellular to periplasm | Ethanol [extracellular space] ⇌ Ethanol [periplasm] | several | - | - | -
ETOHt2rpp: ethanol reversible transport via proton symport, periplasmatic | Ethanol [periplasm] + H+ [periplasm] ⇌ Ethanol [cytosol] + H+ [cytosol] | several | - | - | -
FCSNtex: 5-Fluorocytosine diffusion extracellular to periplasm | 5-Fluorocytosine [extracellular space] ⇌ 5-Fluorocytosine [periplasm] | several | - | - | -
FCSNtpp: 5-fluorocytosine transport via Faciliated Diffusion, periplasmatic | 5-Fluorocytosine [periplasm] ⇌ 5-Fluorocytosine [cytosol] | several | - | - | -
FE2tex: Fe2+ diffusion extracellular to periplasm | Fe2+ [extracellular space] ⇌ Fe2+ [periplasm] | several | - | - | -
FE2abcpp: iron (II) transport via ABC system, periplasmatic | ATP [cytosol] + Fe2+ [periplasm] + H2O [cytosol] → ADP [cytosol] + Fe2+ [cytosol] + H+ [cytosol] + phosphate [cytosol] | several | - | - | -
FE3tex: Fe3+ diffusion extracellular to periplasm | Fe3+ [extracellular space] ⇌ Fe3+ [periplasm] | several | - | - | -
FE3abcpp: iron (III) transport via ABC system, periplasmatic | ATP [cytosol] + Fe3+ [periplasm] + H2O [cytosol] → ADP [cytosol] + Fe3+ [cytosol] + H+ [cytosol] + phosphate [cytosol] | several | 3.6.3.30 | - | -
FE3t4pp: iron III transport, periplasmatic | Fe3+ [periplasm] → Fe3+ [cytosol] | several | - | - | -
FECRMtex: Ferrichrome diffusion extracellular to periplasm | Ferrichrome [extracellular space] ⇌ Ferrichrome [periplasm] | several | - | - | -
FECRMabcpp: Ferrichrome transport via ABC module, periplasmatic | ATP [cytosol] + Ferrichrome [periplasm] + H2O [cytosol] → ADP [cytosol] + Ferrichrome [cytosol] + H+ [cytosol] + phosphate [cytosol] | several | 3.6.3.34 | - | -
FORtex: Formate diffusion extracellular to periplasm | Formate [extracellular space] ⇌ Formate [periplasm] | several | - | - | -
FORt2rpp: formate transport in via proton symport, periplasmatic | Formate [periplasm] + H+ [periplasm] ⇌ Formate [cytosol] + H+ [cytosol] | several | - | - | -
FRUtex: D-Fructose diffusion extracellular to periplasm | D-Fructose [extracellular space] ⇌ D-Fructose [periplasm] | several | - | - | -
FRUptspp: D-fructose transport via PEP:Pyr PTS, periplasmatic | D-Fructose [periplasm] + Phosphoenolpyruvate [cytosol] → D-Fructose 1-phosphate [cytosol] + Pyruvate [cytosol] | several | - | - | -
FRUt1rpp: Transport of D-Fructose via Uniport, periplasmatic | D-Fructose [periplasm] ⇌ D-Fructose [cytosol] | several | - | - | -
FUMtex: Fumarate diffusion extracellular to periplasm | Fumarate [extracellular space] ⇌ Fumarate [periplasm] | several | - | - | -
FUMt2_2pp: Fumarate transport via proton symport (2 H), periplasmatic | Fumarate [periplasm] + 2 H+ [periplasm] → Fumarate [cytosol] + 2 H+ [cytosol] | several | - | - | -
FUMtpp: Fumarate transport via diffusion, periplasmatic | Fumarate [cytosol] ⇌ Fumarate [periplasm] | several | - | - | -
GALTtex: galactitol diffusion extracellular to periplasm | galactitol [extracellular space] ⇌ galactitol [periplasm] | several | - | - | -
GALTptspp: Galactitol transport via PEP:Pyr PTS, periplasmatic | galactitol [periplasm] + Phosphoenolpyruvate [cytosol] → Galactitol 1-phosphate [cytosol] + Pyruvate [cytosol] | several | - | - | -
GALURt2rpp: galacturonate transport in via proton symport, periplasmatic | D-Galacturonate [cytosol] + H+ [cytosol] ⇌ D-Galacturonate [periplasm] + H+ [periplasm] | several | - | - | -
GALURtex: D-Galacturonate diffusion extracellular to periplasm | D-Galacturonate [extracellular space] ⇌ D-Galacturonate [periplasm] | several | - | - | -
GALtex: D-Galactose diffusion extracellular to periplasm | D-Galactose [extracellular space] ⇌ D-Galactose [periplasm] | several | - | - | -
GALabcpp: D-galactose transport via ABC system, periplasmatic | ATP [cytosol] + D-Galactose [periplasm] + H2O [cytosol] → ADP [cytosol] + D-Galactose [cytosol] + H+ [cytosol] + phosphate [cytosol] | several | 3.6.3.17 | - | -
GALt2_2pp: D-Galactose Transport via Proton Symport, periplasmatic | D-Galactose [periplasm] + 2 H+ [periplasm] ⇌ D-Galactose [cytosol] + 2 H+ [cytosol] | several | - | - | -
GAMtex: D-Glucosamine diffusion extracellular to periplasm | D-Glucosamine [extracellular space] ⇌ D-Glucosamine [periplasm] | several | - | - | -
GAMptspp: D-glucosamine transport via PEP:Pyr PTS, periplasmatic | D-Glucosamine [periplasm] + Phosphoenolpyruvate [cytosol] → D-Glucosamine 6-phosphate [cytosol] + Pyruvate [cytosol] | several | - | - | -
GCALDtex: glycolaldehyde diffusion extracellular to periplasm | glycolaldehyde [extracellular space] ⇌ glycolaldehyde [periplasm] | several | - | - | -
GCALDtpp: Glycoaldehydye reversible transport, periplasmatic | glycolaldehyde [periplasm] ⇌ glycolaldehyde [cytosol] | several | - | - | -
GCHOLAtex: Glycocholate diffusion extracellular to periplasm | glycocholate [extracellular space] ⇌ glycocholate [periplasm] | several | - | - | -
GLCNtex: D-gluconate diffusion extracellular to periplasm | D-gluconate [extracellular space] ⇌ D-gluconate [periplasm] | several | - | - | -
GLCNt2rpp: D-gluconate transport via proton symport, reversible, periplasmatic | D-gluconate [periplasm] + H+ [periplasm] ⇌ D-gluconate [cytosol] + H+ [cytosol] | several | - | - | -
GLCURtex: D-glucuronate diffusion extracellular to periplasm | D-glucuronate [extracellular space] ⇌ D-glucuronate [periplasm] | several | - | - | -
GLCURt2rpp: glucuronate transport in via proton symport, periplasmatic | D-glucuronate [periplasm] + H+ [periplasm] ⇌ D-glucuronate [cytosol] + H+ [cytosol] | several | - | - | -
GLC_Dtex: D-glucose diffusion extracellular to periplasm | D-glucose [extracellular space] ⇌ D-glucose [periplasm] | several | - | - | -
GLCabcpp: D-glucose transport via ABC system, periplasmatic | ATP [cytosol] + D-glucose [periplasm] + H2O [cytosol] → ADP [cytosol] + D-glucose [cytosol] + H+ [cytosol] + phosphate [cytosol] | several | 3.6.3.17 | - | -
GLCptspp: D-glucose transport via PEP:Pyr PTS, periplasmatic | D-glucose [periplasm] + Phosphoenolpyruvate [cytosol] → D-Glucose 6-phosphate [cytosol] + Pyruvate [cytosol] | several | - | - | -
GLN_Ltex: L-glutamine diffusion extracellular to periplasm | L-glutamine [extracellular space] ⇌ L-glutamine [periplasm] | several | - | - | -
GLU_Ltex: L-glutamate diffusion extracellular to periplasm | L-glutamate [extracellular space] ⇌ L-glutamate [periplasm] | several | - | - | -
GLUabcpp: L-glutamate transport via ABC system, periplasmatic | ATP [cytosol] + L-glutamate [periplasm] + H2O [cytosol] → ADP [cytosol] + L-glutamate [cytosol] + H+ [cytosol] + phosphate [cytosol] | several | 3.6.3.21 | - | -
r1144pp: Major Facilitator (Mfs) Tcdb:2.A.18.6.3, periplasmatic | L-glutamate [periplasm] + Sodium [periplasm] → L-glutamate [cytosol] + Sodium [cytosol] | several | - | - | -
GLYASNtex: Glycyl-L-asparagine diffusion extracellular to periplasm | Glycyl-L-asparagine [extracellular space] ⇌ Glycyl-L-asparagine [periplasm] | several | - | - | -
GLYASNabcpp: Glycyl-L-asparagine transport via ABC system, periplasmatic | ATP [cytosol] + Glycyl-L-asparagine [periplasm] + H2O [cytosol] → ADP [cytosol] + Glycyl-L-asparagine [cytosol] + H+ [cytosol] + phosphate [cytosol] | several | - | - | -
GLYASPtex: Glycyl-L-aspartate diffusion extracellular to periplasm | Glycyl-L-aspartate [extracellular space] ⇌ Glycyl-L-aspartate [periplasm] | several | - | - | -
GLYASPabcpp: Glycyl-L-aspartate transport via ABC system, periplasmatic | ATP [cytosol] + Glycyl-L-aspartate [periplasm] + H2O [cytosol] → ADP [cytosol] + Glycyl-L-aspartate [cytosol] + H+ [cytosol] + phosphate [cytosol] | several | - | - | -
GLYBtex: glycine betaine diffusion extracellular to periplasm | glycine betaine [extracellular space] ⇌ glycine betaine [periplasm] | several | - | - | -
GLYBabcpp: Glycine betaine transport via ABC system, periplasmatic | ATP [cytosol] + glycine betaine [periplasm] + H2O [cytosol] → ADP [cytosol] + glycine betaine [cytosol] + H+ [cytosol] + phosphate [cytosol] | several | - | - | -
GLYC3Ptex: Glycerol 3-phosphate diffusion extracellular to periplasm | Glycerol 3-phosphate [extracellular space] ⇌ Glycerol 3-phosphate [periplasm] | several | - | - | -
GLYC3Pabcpp: sn-Glycerol 3-phosphate transport via ABC system, periplasmatic | ATP [cytosol] + Glycerol 3-phosphate [periplasm] + H2O [cytosol] → ADP [cytosol] + Glycerol 3-phosphate [cytosol] + H+ [cytosol] + phosphate [cytosol] | several | 3.6.3.20 | - | -
GLYC3Ptipp: glycerol-3-phosphate transport in via proton symport irreversible, periplasmatic | Glycerol 3-phosphate [periplasm] + H+ [periplasm] → Glycerol 3-phosphate [cytosol] + H+ [cytosol] | several | - | - | -
GLYCYStex: Gly-Cys diffusion extracellular to periplasm | Gly-Cys [extracellular space] ⇌ Gly-Cys [periplasm] | several | - | - | -
GLYCYSabcpp: Gly-Cys ABC transporter, periplasmatic | ATP [cytosol] + Gly-Cys [periplasm] + H2O [cytosol] → ADP [cytosol] + Gly-Cys [cytosol] + H+ [cytosol] + phosphate [cytosol] | several | - | - | -
GLYCtex: Glycerol diffusion extracellular to periplasm | Glycerol [extracellular space] ⇌ Glycerol [periplasm] | several | - | - | -
GLYCtpp: Glycerol Transport via Channel, periplasmatic | Glycerol [cytosol] ⇌ Glycerol [periplasm] | several | - | - | -
GLYGLNtex: Glycyl-L-glutamine diffusion extracellular to periplasm | Glycyl-L-glutamine [extracellular space] ⇌ Glycyl-L-glutamine [periplasm] | several | - | - | -
GLYGLNabcpp: Glycyl-L-glutamine transport via ABC system, periplasmatic | ATP [cytosol] + Glycyl-L-glutamine [periplasm] + H2O [cytosol] → ADP [cytosol] + Glycyl-L-glutamine [cytosol] + H+ [cytosol] + phosphate [cytosol] | several | - | - | -
GLYGLUtex: Glycyl-L-glutamate diffusion extracellular to periplasm | Glycyl-L-glutamate [extracellular space] ⇌ Glycyl-L-glutamate [periplasm] | several | - | - | -
GLYGLUabcpp: Glycyl-L-glutamate transport via ABC system, periplasmatic | ATP [cytosol] + Glycyl-L-glutamate [periplasm] + H2O [cytosol] → ADP [cytosol] + Glycyl-L-glutamate [cytosol] + H+ [cytosol] + phosphate [cytosol] | several | - | - | -
GLYLEUtex: Glycylleucine diffusion extracellular to periplasm | Glycylleucine [extracellular space] ⇌ Glycylleucine [periplasm] | several | - | - | -
GLYLEUPEPT1tcpp: Transport of Glycylleucine by the Apical Pept1 Amino Acid Transporters, periplasmatic | Glycylleucine [periplasm] + H+ [periplasm] → Glycylleucine [cytosol] + H+ [cytosol] | several | - | - | -
GLYMETtex: Glycyl-L-methionine diffusion extracellular to periplasm | Glycyl-L-methionine [extracellular space] ⇌ Glycyl-L-methionine [periplasm] | several | - | - | -
GLYMETabcpp: Glycyl-L-methionine transport via ABC system, periplasmatic | ATP [cytosol] + Glycyl-L-methionine [periplasm] + H2O [cytosol] → ADP [cytosol] + Glycyl-L-methionine [cytosol] + H+ [cytosol] + phosphate [cytosol] | several | - | - | -
GLYPHEtex: Glycylphenylalanine diffusion extracellular to periplasm | Glycylphenylalanine [extracellular space] ⇌ Glycylphenylalanine [periplasm] | several | - | - | -
GLYPHEabcpp: Glycyl-L-phenylalanine transport via ABC system, periplasmatic | ATP [cytosol] + Glycylphenylalanine [periplasm] + H2O [cytosol] → ADP [cytosol] + Glycylphenylalanine [cytosol] + H+ [cytosol] + phosphate [cytosol] | several | - | - | -